MetaCyc:L-proline biosynthesis III (from L-ornithine) in an organism or community that the file does not name
Subsystem of Model Exported from COBRA Toolbox (emilpaulitz/PCM), a genome-scale metabolic model of an organism or community that the file does not name. It holds 4 reactions.

reaction | equation | compartment | EC | gene rule | PMID
R00667: L-ornithine:2-oxo-acid aminotransferase | alpha-Ketoglutarate, 2-Oxoglutarate + L-Ornithine + H+, proton -> Glutamate + L-glutamic | chloroplast | - | - | -
R00667_REV: L-ornithine:2-oxo-acid aminotransferase (reversible) | Glutamate + L-glutamic -> alpha-Ketoglutarate, 2-Oxoglutarate + L-Ornithine + H+, proton | chloroplast | - | - | -
R03314_REV: (spontaneous) (reversible) | H2O, water + H+, proton + (S)-1-pyrroline-5-carboxylate -> L-glutamic | chloroplast | - | - | -
R03314: (spontaneous) | L-glutamic -> H2O, water + H+, proton + (S)-1-pyrroline-5-carboxylate | chloroplast | - | - | -